model_saz_final (SophiaSantos/DesignOptimizationMicrobialCommunities): Peptidoglycan biosynthesis
Organism: an organism or community that the file does not name
12 reactions and 12 genes.

- Undecaprenyl-diphospho-N-acetylmuramoyl-L-alanyl-D-glutamyl-meso-2,6-diaminopimeloyl-D-alanyl-D-alanine + UMP <-> di-trans,poly-cis-Undecaprenyl phosphate + UDP-N-acetylmuramoyl-L-alanyl-D-glutamyl-6-carboxy-L-lysyl-D-alanyl-D-alanine in the cytoplasmic. UMP + Undecaprenyl-diphospho-N-acetylmuramoyl-L-alanyl-D-glutamyl-meso-2,6-diaminopimeloyl-D-alanyl-D-alanine <=> UDP-N-acetylmuramoyl-L-alanyl-D-glutamyl-6-carboxy-L-lysyl-D-alanyl-D-alanine + di-trans,poly-cis-Undecaprenyl phosphate (EC 2.7.8.13), encoded by mraY.
- UDP-N-acetylmuramoyl-L-alanyl-gamma-D-glutamyl-meso-2,6-diaminopimelate + ATP + D-Alanyl-D-alanine <-> ADP + UDP-N-acetylmuramoyl-L-alanyl-D-glutamyl-6-carboxy-L-lysyl-D-alanyl-D-alanine + Orthophosphate in the cytoplasmic. ATP + UDP-N-acetylmuramoyl-L-alanyl-gamma-D-glutamyl-meso-2,6-diaminopimelate + D-Alanyl-D-alanine <=> ADP + Orthophosphate + UDP-N-acetylmuramoyl-L-alanyl-D-glutamyl-6-carboxy-L-lysyl-D-alanyl-D-alanine (EC 6.3.2.10), encoded by murF.
- UDP-N-acetyl-alpha-D-glucosamine + Undecaprenyl-diphospho-N-acetylmuramoyl-L-alanyl-D-glutamyl-meso-2,6-diaminopimeloyl-D-alanyl-D-alanine <-> UDP + Undecaprenyl-diphospho-N-acetylmuramoyl-(N-acetylglucosamine)-L-alanyl-D-glutamyl-meso-2,6-diaminopimeloyl-D-alanyl-D-alanine in the cytoplasmic. Undecaprenyl-diphospho-N-acetylmuramoyl-L-alanyl-D-glutamyl-meso-2,6-diaminopimeloyl-D-alanyl-D-alanine + UDP-N-acetyl-alpha-D-glucosamine <=> Undecaprenyl-diphospho-N-acetylmuramoyl-(N-acetylglucosamine)-L-alanyl-D-glutamyl-meso-2,6-diaminopimeloyl-D-alanyl-D-alanine + UDP (EC 2.4.1.227), encoded by murG.
- 2 D-Alanine + ATP <-> ADP + Orthophosphate + D-Alanyl-D-alanine in the cytoplasmic. ATP + 2 D-Alanine <=> ADP + Orthophosphate + D-Alanyl-D-alanine (EC 6.3.2.4), encoded by ddl.
- 8 Isopentenyl diphosphate + trans,trans-Farnesyl diphosphate <-> 8 Diphosphate + di-trans,poly-cis-Undecaprenyl diphosphate in the cytoplasmic. trans,trans-Farnesyl diphosphate + 8 Isopentenyl diphosphate <=> di-trans,poly-cis-Undecaprenyl diphosphate + 8 Diphosphate (EC 2.5.1.31), encoded by uppS.
- di-trans,poly-cis-Undecaprenyl diphosphate + H2O -> di-trans,poly-cis-Undecaprenyl phosphate + Orthophosphate in the cytoplasmic. di-trans,poly-cis-Undecaprenyl diphosphate + H2O => di-trans,poly-cis-Undecaprenyl phosphate + Orthophosphate (EC 3.6.1.27), encoded by SULAZ_0791 or uppP.
- Phosphoenolpyruvate + UDP-N-acetyl-alpha-D-glucosamine <-> Orthophosphate + UDP-N-acetyl-3-(1-carboxyvinyl)-D-glucosamine in the cytoplasmic. Phosphoenolpyruvate + UDP-N-acetyl-alpha-D-glucosamine <=> UDP-N-acetyl-3-(1-carboxyvinyl)-D-glucosamine + Orthophosphate (EC 2.5.1.7), encoded by murA.
- NADH + UDP-N-acetyl-3-(1-carboxyvinyl)-D-glucosamine + H+ -> NAD+ + UDP-N-acetylmuramate in the cytoplasmic. UDP-N-acetyl-3-(1-carboxyvinyl)-D-glucosamine + NADH + H+ => UDP-N-acetylmuramate + NAD+ (EC 1.3.1.98), encoded by murB.
- L-Alanine + ATP + UDP-N-acetylmuramate -> ADP + Orthophosphate + UDP-N-acetylmuramoyl-L-alanine in the cytoplasmic. ATP + UDP-N-acetylmuramate + L-Alanine => ADP + Orthophosphate + UDP-N-acetylmuramoyl-L-alanine (EC 6.3.2.8), encoded by WP_012674911.
- D-Glutamate + ATP + UDP-N-acetylmuramoyl-L-alanine -> ADP + UDP-N-acetylmuramoyl-L-alanyl-D-glutamate + Orthophosphate in the cytoplasmic. ATP + UDP-N-acetylmuramoyl-L-alanine + D-Glutamate => ADP + Orthophosphate + UDP-N-acetylmuramoyl-L-alanyl-D-glutamate (EC 6.3.2.9), encoded by murD.
- UDP-N-acetylmuramoyl-L-alanyl-D-glutamate + ATP + meso-2,6-Diaminoheptanedioate -> ADP + UDP-N-acetylmuramoyl-L-alanyl-gamma-D-glutamyl-meso-2,6-diaminopimelate + Orthophosphate in the cytoplasmic. ATP + UDP-N-acetylmuramoyl-L-alanyl-D-glutamate + meso-2,6-Diaminoheptanedioate => ADP + Orthophosphate + UDP-N-acetylmuramoyl-L-alanyl-gamma-D-glutamyl-meso-2,6-diaminopimelate (EC 6.3.2.13), encoded by murE.
- NADP+ + UDP-N-acetylmuramate -> NADPH + UDP-N-acetyl-3-(1-carboxyvinyl)-D-glucosamine + H+ in the cytoplasmic. UDP-N-acetylmuramate + NADP+ => UDP-N-acetyl-3-(1-carboxyvinyl)-D-glucosamine + NADPH + H+ (EC 1.3.1.98), encoded by murB.